iHL622_2 (Lactobacillus_reuteri_MM41A_GEM): Cysteine Metabolism
Organism: Limosilactobacillus reuteri MM4-1A
8 reactions and 9 genes.
The model file names no subsystems; reactions are grouped by the subsystem or pathway that their identifiers have in BiGG, VMH, KEGG or MetaCyc, so a group may be only a fragment of its pathway.

1. Sulfate adenyltransferase (SADT2), EC 2.7.7.4
   ATP + GTP + H2O + Sulfate -> Adenosine 5'-phosphosulfate + GDP + Phosphate + Diphosphate  (cytosol)
   Genes: MBLCLPDI_00733
   MetaNetX MNXR104241

2. Adenylyl-sulfate kinase (ADSK), EC 2.7.1.25
   Adenosine 5'-phosphosulfate + ATP -> ADP + H+ + 3'-Phosphoadenylyl sulfate  (cytosol)
   Genes: MBLCLPDI_01350
   Rhea 24152, 24153; KEGG R00509; MetaNetX MNXR95159

3. Phosphoadenylyl-sulfate reductase (thioredoxin) (PAPSR), EC 1.8.4.8
   3'-Phosphoadenylyl sulfate + Reduced thioredoxin -> 2 H+ + Adenosine 3',5'-bisphosphate + Sulfite + Oxidized thioredoxin  (cytosol)
   Genes: MBLCLPDI_01983 or MBLCLPDI_01983
   KEGG R02021; MetaNetX MNXR102376

4. 3',5'-bisphosphate nucleotidase (BPNT), EC 3.1.3.7, 3.1.3.97
   H2O + Adenosine 3',5'-bisphosphate -> AMP + Phosphate  (cytosol)
   Genes: MBLCLPDI_00718
   Rhea 10040, 10041; KEGG R00188; MetaNetX MNXR96321

5. sulfite reductase (Flavodoxin) (SULR), EC 1.8.1.2
   5 H+ + 3 NADPH + Sulfite -> 3 H2O + Hydrogen sulfide + 3 NADP+  (cytosol)
   Genes: MBLCLPDI_01031
   Rhea 13801, 13804; KEGG R00858; MetaNetX MNXR104650

6. Cysteine synthase (CYSS), EC 2.5.1.47, 2.5.1.65
   O-Acetyl-L-serine + Hydrogen sulfide -> Acetate + L-Cysteine + H+  (cytosol)
   Genes: ((MBLCLPDI_01948 or MBLCLPDI_01948) or (MBLCLPDI_01948 or MBLCLPDI_01948)) or (MBLCLPDI_01711 or MBLCLPDI_01948)
   Rhea 14829, 14830; KEGG R00897; MetaNetX MNXR97007

7. Cysteine Desulfhydrase (CYSDS), EC 4.4.1.1, 4.4.1.28, 4.4.1.8
   L-Cysteine + H2O -> Hydrogen sulfide + Ammonium + Pyruvate  (cytosol)
   Genes: MBLCLPDI_00320
   Rhea 24931, 24932; KEGG R00782; MetaNetX MNXR96994

8. Serine O-acetyltransferase (SERAT), EC 2.3.1.30
   Acetyl-CoA + L-Serine <-> O-Acetyl-L-serine + CoA  (cytosol)
   Genes: MBLCLPDI_00695
   Rhea 24562, 24563; KEGG R00586; MetaNetX MNXR104275

Genes: MBLCLPDI_01350, MBLCLPDI_00718, MBLCLPDI_00320, MBLCLPDI_01948, MBLCLPDI_01711, MBLCLPDI_01983, MBLCLPDI_00733, MBLCLPDI_00695, MBLCLPDI_01031